methioninebiosynthesisI in an organism or community that the file does not name
Subsystem of PlantCoreMetabolism v1.3.0 (cropsinsilico/tissue-specific-FBA-models), a genome-scale metabolic model of an organism or community that the file does not name. It holds 3 reactions and 3 genes.

reaction | equation | compartment | EC | gene rule | PMID
HOMOCYSMETB12-RXN:5-methyltetrahydrofolate--homocysteine S-methyltransferase | 5-METHYL-THF + HOMO-CYS -> L-Methionine + Tetrahydrofolate | cytoplasm | 2.1.1.13 | - | -
CYSTATHIONINE-BETA-LYASE-RXN:Cystathionine β-lyase | L-CYSTATHIONINE + H2O -> HOMO-CYS + NH3 + Pyruvate | plastid | 4.4.1.8 | Glyma.19G132000 or Glyma.02G299900 or Glyma.03G129700 | -
HOMOCYSMETB12-RXN:5-methyltetrahydrofolate--homocysteine S-methyltransferase | 5-METHYL-THF + HOMO-CYS -> Tetrahydrofolate + L-Methionine | plastid | 2.1.1.13 | - | -